A KEGG organism pathway
Organism: Syntrophotalea carbinolica (Prokaryotes > Bacteria > Thermodesulfobacteriota > Syntrophotalea) (part 6 of 6)
Genes are placed on KEGG's reference pathway by orthology. The organism may not use every step.

Further reactions:
  UDP-glucose <=> alpha,alpha'-Trehalose 6-phosphate. UDP-glucose + alpha-D-Glucose 6-phosphate <=> UDP + alpha,alpha'-Trehalose 6-phosphate (R02737, EC 2.4.1.15). Catalysed by trehalose 6-phosphate synthase/phosphatase: otsA (Pcar_3112).
  alpha,alpha'-Trehalose 6-phosphate <=> alpha,alpha-Trehalose. alpha,alpha'-Trehalose 6-phosphate + H2O <=> alpha,alpha-Trehalose + Orthophosphate (R02778, EC 3.1.3.12). Catalysed by trehalose 6-phosphate phosphatase: otsB (Pcar_0054); trehalose 6-phosphate synthase/phosphatase: otsA.
  UDP-glucose <=> alpha,alpha-Trehalose. UDP-glucose + D-Glucose <=> alpha,alpha-Trehalose + UDP (R11306, EC 2.4.1.245). Catalysed by trehalose synthase: treT.
  D-Glucuronolactone <=> D-Glucarate. D-Glucuronolactone + NAD+ + 2 H2O <=> D-Glucarate + NADH + H+ (R02957, EC 1.2.1.3). Catalysed by aldehyde dehydrogenase (NAD+): Pcar_1701.
  2,5-Dioxopentanoate <=> 2-Oxoglutarate. 2,5-Dioxopentanoate + NAD+ + H2O <=> 2-Oxoglutarate + NADH + H+ (R11768, EC 1.2.1.-). Catalysed by alpha-ketoglutaric semialdehyde dehydrogenase: ycbD (Pcar_1496).
  Indole-3-acetaldehyde <=> Indole-3-acetate. Indole-3-acetaldehyde + NAD+ + H2O <=> Indole-3-acetate + NADH + H+ (R02678, EC 1.2.1.3). Catalysed by aldehyde dehydrogenase (NAD+): Pcar_1701.
  (Indol-3-yl)acetamide <=> Indole-3-acetate. (Indol-3-yl)acetamide + H2O <=> Indole-3-acetate + Ammonia (R03096, EC 3.5.1.4). Catalysed by amidase: Pcar_0501.
  Phenylacetyl-CoA <=> Phenylacetic acid. Phenylacetyl-CoA + H2O <=> Phenylacetic acid + CoA (R09840, EC 3.1.2.-). Catalysed by acyl-CoA thioesterase: Pcar_1955.
  3-Hydroxyanthranilate <=> Cinnavalininate. 2 3-Hydroxyanthranilate + 4 Oxygen <=> Cinnavalininate + 2 Superoxide + 2 Hydrogen peroxide + 2 H+ (R02670, EC 1.11.1.21). Catalysed by catalase-peroxidase: katG.
  Nicotinate D-ribonucleotide <=> Nicotinate. Nicotinate D-ribonucleotide + Diphosphate + ADP + Orthophosphate <=> Nicotinate + 5-Phospho-alpha-D-ribose 1-diphosphate + ATP + H2O + H+ (R01724, EC 6.3.4.21). Catalysed by nicotinate phosphoribosyltransferase: pncB (Pcar_0167), Pcar_1071.
  Nicotinate <=> Nicotinamide. Nicotinamide + H2O <=> Nicotinate + Ammonia (R01268, EC 3.5.1.19). Catalysed by nicotinamidase/pyrazinamidase: Pcar_1461.
  Nicotinate D-ribonucleotide <=> Deamino-NAD+. Deamino-NAD+ + H2O <=> AMP + Nicotinate D-ribonucleotide (R03004, EC 3.6.1.22, 3.6.1.9). Catalysed by NAD+ diphosphatase: nudC (Pcar_0415); nucleoside triphosphate diphosphatase: mazG.
  Nicotinate D-ribonucleotide <=> Nicotinate D-ribonucleoside. Nicotinate D-ribonucleotide + H2O <=> Nicotinate D-ribonucleoside + Orthophosphate (R03346, EC 3.1.3.5). Catalysed by 5'/3'-nucleotidase: surE.
  Nicotinate D-ribonucleoside <=> Nicotinate. Nicotinate D-ribonucleoside + Orthophosphate <=> Nicotinate + alpha-D-Ribose 1-phosphate + H+ (R02295, EC 2.4.2.1). Catalysed by purine-nucleoside phosphorylase: Pcar_2018.
  NAD+ <=> NADP+. ATP + NAD+ <=> ADP + NADP+ (R00104, EC 2.7.1.23). Catalysed by NAD+ kinase: ppnK (Pcar_2327).
  NAD+ <=> Nicotinamide. NAD+ + Histone N6-acetyl-L-lysine + H2O <=> Nicotinamide + Histone-L-lysine + O-Acetyl-ADP-ribose + H+ (R10633, EC 2.3.1.286). Catalysed by NAD-dependent protein deacetylase/lipoamidase: srtN (Pcar_0631).
  NAD+ <=> Nicotinamide. NAD+ + Protein N6-acetyl-L-lysine + H2O <=> Nicotinamide + Protein lysine + O-Acetyl-ADP-ribose + H+ (R10634, EC 2.3.1.286). Catalysed by NAD-dependent protein deacetylase/lipoamidase: srtN.
  dGDP <=> dGTP. dGTP + Pyruvate <=> dGDP + Phosphoenolpyruvate (R01858, EC 2.7.1.40). Catalysed by pyruvate kinase: pyk.
  dGDP <=> dGMP. ATP + dGMP <=> ADP + dGDP (R02090, EC 2.7.4.8). Catalysed by guanylate kinase: gmk.
  dCDP <=> dCMP. ATP + dCMP <=> ADP + dCDP (R01665, EC 2.7.4.25). Catalysed by CMP/dCMP kinase: cmk.
  L-Alanine <=> Pyruvate. L-Alanine + NAD+ + H2O <=> Pyruvate + Ammonia + NADH + H+ (R00396, EC 1.4.1.1). Catalysed by alanine dehydrogenase: ald (Pcar_0416).
  L-Alanine <=> D-Alanine (R00401, EC 5.1.1.1). Catalysed by alanine racemase: alr (Pcar_2234).
  Formate <=> CO2. Formate + Coenzyme F420 <=> CO2 + Reduced coenzyme F420 (R10797, EC 1.17.98.3). Catalysed by formate dehydrogenase (coenzyme F420) alpha subunit: Pcar_2701.
  4-Guanidinobutanamide <=> 4-Guanidinobutanoate. 4-Guanidinobutanamide + H2O <=> 4-Guanidinobutanoate + Ammonia (R03180, EC 3.5.1.4). Catalysed by amidase: Pcar_0501.
  Indole <=> L-Tryptophan. L-Serine + Indole <=> L-Tryptophan + H2O (R00674, EC 4.2.1.20). Catalysed by tryptophan synthase alpha chain: trpA; tryptophan synthase beta chain: trpB2, trpB1.
  O-Phospho-L-serine <=> L-Cysteine. O-Phospho-L-serine + Hydrogen sulfide <=> L-Cysteine + Orthophosphate (R07274, EC 2.5.1.47). Catalysed by cysteine synthase: cysK-3, cysK-2, cysK-1.
  Thymine <=> Thymidine. Thymidine + Orthophosphate <=> Thymine + 2-Deoxy-D-ribose 1-phosphate (R01570, EC 2.4.2.2). Catalysed by purine/pyrimidine-nucleoside phosphorylase: Pcar_1338.
  dTTP <=> dTMP. dTTP + H2O <=> dTMP + Diphosphate (R11323, EC 3.6.1.9, 3.6.1.-). Catalysed by nucleoside triphosphate diphosphatase: mazG; nucleoside triphosphate pyrophosphatase: maf-1.
  Thymidine <=> dTMP. dTMP + H2O <=> Thymidine + Orthophosphate (R01569, EC 3.1.3.5). Catalysed by 5'/3'-nucleotidase: surE.
  7,8-Diaminononanoate <=> 8-Amino-7-(carboxyamino)nonanoate. 7,8-Diaminononanoate + CO2 <=> 8-Amino-7-(carboxyamino)nonanoate (R12933, EC 6.3.3.3). Catalysed by dethiobiotin synthetase: bioD.
  Biotin <=> Biotinyl-5'-AMP. ATP + Biotin <=> Diphosphate + Biotinyl-5'-AMP (R01074, EC 6.3.4.15). Catalysed by BirA family transcriptional regulator, biotin operon repressor / biotin---[acetyl-CoA-carboxylase] ligase: birA (Pcar_1971).
  Biotinyl-5'-AMP <=> Holo-[carboxylase]. Biotinyl-5'-AMP + Apo-[carboxylase] <=> AMP + Holo-[carboxylase] (R05145, EC 6.3.4.15). Catalysed by BirA family transcriptional regulator, biotin operon repressor / biotin---[acetyl-CoA-carboxylase] ligase: birA.
  HCO3- <=> CO2. HCO3- + H+ <=> CO2 + H2O (R10092, EC 4.2.1.1). Catalysed by carbonic anhydrase: can (Pcar_1988), Pcar_2939; carbonic anhydrase: Pcar_1842.
  Maltose <=> D-Glucose. Amylose + n D-Glucose <=> n Maltose (R05196, EC 2.4.1.25). Catalysed by 4-alpha-glucanotransferase: malQ.
  4a-Hydroxytetrahydrobiopterin <=> Dihydrobiopterin. 4a-Hydroxytetrahydrobiopterin <=> Dihydrobiopterin + H2O (R04734, EC 4.2.1.96). Catalysed by 4a-hydroxytetrahydrobiopterin dehydratase: Pcar_2286.
  Tetrahydrobiopterin <=> 7,8-Dihydrobiopterin. Tetrahydrobiopterin + NADP+ <=> 7,8-Dihydrobiopterin + NADPH + H+ (R11765, EC 1.5.1.3). Catalysed by dihydrofolate reductase: folA.
  O-Acetyl-L-serine <=> S-Sulfo-L-cysteine. O-Acetyl-L-serine + Thiosulfate <=> S-Sulfo-L-cysteine + Acetate (R03132, EC 2.5.1.144). Catalysed by S-sulfo-L-cysteine synthase (O-acetyl-L-serine-dependent): cysM (Pcar_3005).
  Reduced FMN <=> Prenylated FMNH2. Dimethylallyl phosphate + Reduced FMN <=> Prenylated FMNH2 + Orthophosphate (R11225, EC 2.5.1.129). Catalysed by flavin prenyltransferase: Pcar_0318.
  Molybdoenzyme molybdenum cofactor <=> Guanylyl molybdenum cofactor. Molybdoenzyme molybdenum cofactor + GTP <=> Guanylyl molybdenum cofactor + Diphosphate (R11581, EC 2.7.7.77). Catalysed by molybdenum cofactor guanylyltransferase: mobA (Pcar_1839).
  Molybdoenzyme molybdenum cofactor <=> Cytidylyl molybdenum cofactor. Molybdoenzyme molybdenum cofactor + CTP <=> Cytidylyl molybdenum cofactor + Diphosphate (R11582, EC 2.7.7.76). Catalysed by molybdenum cofactor cytidylyltransferase: Pcar_0228.
  Propanoate <=> Propanoyl-CoA. ATP + Propanoate + CoA <=> AMP + Diphosphate + Propanoyl-CoA (R00925, EC 6.2.1.1). Catalysed by acetyl-CoA synthetase: Pcar_1242.
  Propanoate <=> Propanoyl phosphate. ATP + Propanoate <=> ADP + Propanoyl phosphate (R01353, EC 2.7.2.1). Catalysed by acetate kinase: ackA-2, Pcar_2427, ackA-1.
  D-Tagatose 6-phosphate <=> D-Tagatose 1,6-bisphosphate. D-Tagatose 6-phosphate + ATP <=> D-Tagatose 1,6-bisphosphate + ADP (R03236, EC 2.7.1.11). Catalysed by ATP-dependent phosphofructokinase / diphosphate-dependent phosphofructokinase: pfk-1, pfk-3.
  myo-Inositol 4-phosphate <=> myo-Inositol. myo-Inositol 4-phosphate + H2O <=> myo-Inositol + Orthophosphate (R01186, EC 3.1.3.25). Catalysed by myo-inositol-1(or 4)-monophosphatase: hisN.
  N-Carbamoylputrescine <=> Putrescine. N-Carbamoylputrescine + H2O <=> Putrescine + CO2 + Ammonia (R01152, EC 3.5.1.53). Catalysed by N-carbamoylputrescine amidase: aguB (Pcar_1017).
  4-Aminobutyraldehyde <=> 4-Aminobutanoate. 4-Aminobutyraldehyde + NADP+ + H2O <=> 4-Aminobutanoate + NADPH + H+ (R01986, EC 1.2.1.3). Catalysed by aldehyde dehydrogenase (NAD+): Pcar_1701.
  4-Aminobutyraldehyde <=> 4-Aminobutanoate. 4-Aminobutyraldehyde + NAD+ + H2O <=> 4-Aminobutanoate + NADH + H+ (R02549, EC 1.2.1.3). Catalysed by aldehyde dehydrogenase (NAD+): Pcar_1701.
  Agmatine <=> N1-[(S)-3-amino-3-carboxypropyl]agmatine. N1-[(S)-3-amino-3-carboxypropyl]agmatine + NADP+ + H2O <=> Agmatine + L-Aspartate 4-semialdehyde + NADPH + H+ (R13291, EC 1.5.1.55). Catalysed by carboxyaminopropylagmatine dehydrogenase: Pcar_2095.
  N1-[(S)-3-amino-3-carboxypropyl]agmatine <=> N1-(3-Aminopropyl)agmatine. N1-[(S)-3-amino-3-carboxypropyl]agmatine <=> N1-(3-Aminopropyl)agmatine + CO2 (R13284, EC 4.1.1.127). Catalysed by carboxyaminopropylagmatine decarboxylase: nspC (Pcar_2096).
  3,4-Dihydroxymandelaldehyde <=> 3,4-Dihydroxyphenylethyleneglycol. 3,4-Dihydroxyphenylethyleneglycol + NAD+ <=> 3,4-Dihydroxymandelaldehyde + NADH + H+ (R04880, EC 1.1.1.1). Catalysed by alcohol dehydrogenase: Pcar_1246, Pcar_2506; acetaldehyde dehydrogenase / alcohol dehydrogenase: Pcar_2758; alcohol dehydrogenase: Pcar_0251, Pcar_0255, Pcar_1594, Pcar_2847, Pcar_2848.
  Creatinine <=> Creatine. Creatinine + H2O <=> Creatine (R01884, EC 3.5.2.10). Catalysed by creatinine amidohydrolase: Pcar_1641.
  N-Methylhydantoin <=> N-Carbamoylsarcosine. ATP + N-Methylhydantoin + 2 H2O <=> ADP + Orthophosphate + N-Carbamoylsarcosine (R03187, EC 3.5.2.14). Catalysed by N-methylhydantoinase A: hyuA (Pcar_3103); N-methylhydantoinase B: hyuB (Pcar_3104).
  3'-Phosphoadenylyl sulfate <=> Adenylyl sulfate. 3'-Phosphoadenylyl sulfate + H2O <=> Adenylyl sulfate + Orthophosphate (R00508, EC 3.1.3.7). Catalysed by bifunctional oligoribonuclease and PAP phosphatase NrnA: Pcar_1558.
  sn-Glycerol 3-phosphate <=> Glycerone phosphate. sn-Glycerol 3-phosphate + NAD+ <=> Glycerone phosphate + NADH + H+ (R00842, EC 1.1.1.94). Catalysed by glycerol-3-phosphate dehydrogenase (NAD(P)+): gpsA (Pcar_0007).
  sn-Glycerol 3-phosphate <=> Glycerone phosphate. sn-Glycerol 3-phosphate + NADP+ <=> Glycerone phosphate + NADPH + H+ (R00844, EC 1.1.1.94). Catalysed by glycerol-3-phosphate dehydrogenase (NAD(P)+): gpsA.
  sn-Glycerol 3-phosphate <=> Glycerone phosphate. sn-Glycerol 3-phosphate + FAD <=> Glycerone phosphate + FADH2 (R00848, EC 1.1.5.3). Catalysed by glycerol-3-phosphate dehydrogenase subunit C: Pcar_1606.
  sn-Glycerol 3-phosphate <=> 1-Acyl-sn-glycerol 3-phosphate. Acyl phosphate + sn-Glycerol 3-phosphate <=> 1-Acyl-sn-glycerol 3-phosphate + Orthophosphate (R12241, EC 2.3.1.275). Catalysed by acyl phosphate:glycerol-3-phosphate acyltransferase: plsY (Pcar_0651).
  1,2-Diacyl-sn-glycerol <=> Phosphatidate. ATP + 1,2-Diacyl-sn-glycerol <=> ADP + Phosphatidate (R02240, EC 2.7.1.107). Catalysed by diacylglycerol kinase (ATP): Pcar_1234.
  Ethanolamine <=> Acetaldehyde. Ethanolamine <=> Acetaldehyde + Ammonia (R00749, EC 4.3.1.7). Catalysed by ethanolamine ammonia-lyase large subunit: eutBC-2 (Pcar_0467).
  Phosphatidylglycerophosphate <=> Phosphatidylglycerol. Phosphatidylglycerophosphate + H2O <=> Phosphatidylglycerol + Orthophosphate (R02029, EC 3.1.3.27). Catalysed by phosphatidylglycerophosphatase A: pgpA (Pcar_2402).
  CDP-diacylglycerol + Phosphatidylglycerol <=> Cardiolipin. Phosphatidylglycerol + CDP-diacylglycerol <=> Cardiolipin + CMP (R02030, EC 2.7.8.41). Catalysed by cardiolipin synthase (CMP-forming): pgsA-2 (Pcar_1307).
  Cardiolipin <=> Phosphatidylglycerol. 2 Phosphatidylglycerol <=> Cardiolipin + Glycerol (R07390, EC 2.7.8.-). Catalysed by cardiolipin synthase A/B: cls-1 (Pcar_0271), cls-2 (Pcar_0507).
  Cardiolipin <=> Phosphatidylglycerol. Phosphatidylglycerol + Phosphatidylethanolamine <=> Cardiolipin + Ethanolamine (R11062, EC 2.7.8.-). Catalysed by cardiolipin synthase C: Pcar_2113.
  D-Glucose 6-phosphate <=> D-Glucose. ATP + D-Glucose <=> ADP + D-Glucose 6-phosphate (R00299, EC 2.7.1.2). Catalysed by glucokinase: Pcar_1507.
  D-Glucose 6-phosphate <=> D-Fructose 6-phosphate (R00771, EC 5.3.1.9). Catalysed by glucose-6-phosphate isomerase: pgi.
  Cys-Gly <=> Glycine + L-Cysteine. Cys-Gly + H2O <=> L-Cysteine + Glycine (R00899, EC 3.4.11.1, 3.4.11.2). Catalysed by leucyl aminopeptidase: pepA (Pcar_0200); aminopeptidase N: pepN (Pcar_1649).
  R-S-Cysteinylglycine <=> S-Substituted L-cysteine. R-S-Cysteinylglycine + H2O <=> S-Substituted L-cysteine + Glycine (R04951, EC 3.4.11.1, 3.4.11.2). Catalysed by leucyl aminopeptidase: pepA; aminopeptidase N: pepN.
  L-Fuculose 1-phosphate <=> Glycerone phosphate. L-Fuculose 1-phosphate <=> Glycerone phosphate + (S)-Lactaldehyde (R02262, EC 4.1.2.17). Catalysed by L-fuculose-phosphate aldolase: fucA.
  Nitroalkane <=> Nitrite. Ethylnitronate + Oxygen + Reduced FMN <=> Acetaldehyde + Nitrite + FMN + H2O (R00025, EC 1.13.12.16). Catalysed by nitronate monooxygenase: Pcar_3148.
  ITP <=> IMP. ITP + H2O <=> IMP + Diphosphate (R00720, EC 3.6.1.66). Catalysed by XTP/dITP diphosphohydrolase: rdgB; nucleoside triphosphate diphosphatase: mazG.
  ITP <=> IDP. ATP + IDP <=> ADP + ITP (R00722, EC 2.7.4.6). Catalysed by nucleoside-diphosphate kinase: ndk.
  Ethanol <=> Acetaldehyde. Ethanol + NAD+ <=> Acetaldehyde + NADH + H+ (R00754, EC 1.1.1.1). Catalysed by alcohol dehydrogenase: Pcar_1246, Pcar_2506; acetaldehyde dehydrogenase / alcohol dehydrogenase: Pcar_2758; alcohol dehydrogenase: Pcar_0251, Pcar_0255, Pcar_1594, Pcar_2847, Pcar_2848.
  ADP-ribose <=> D-Ribose 5-phosphate. ADP-ribose + H2O <=> AMP + D-Ribose 5-phosphate (R01054, EC 3.6.1.13, 3.6.1.-). Catalysed by ADP-ribose diphosphatase: nudF (Pcar_0414); ADP-ribose diphosphatase: Pcar_2736.
  Butanal <=> Butanoyl-CoA. Butanal + CoA + NAD+ <=> Butanoyl-CoA + NADH + H+ (R01172, EC 1.2.1.10). Catalysed by acetaldehyde dehydrogenase / alcohol dehydrogenase: Pcar_2758.
  O-Acetyl-L-homoserine <=> L-Homocysteine. O-Acetyl-L-homoserine + Hydrogen sulfide <=> L-Homocysteine + Acetate (R01287, EC 2.5.1.49). Catalysed by O-acetylhomoserine (thiol)-lyase: metY-1, metY-2.
  Acyl-[acyl-carrier protein] <=> trans-2,3-Dehydroacyl-[acyl-carrier protein]. Acyl-[acyl-carrier protein] + NADP+ <=> trans-2,3-Dehydroacyl-[acyl-carrier protein] + NADPH + H+ (R01404, EC 1.3.1.10). Catalysed by enoyl-[acyl-carrier protein] reductase I: fabI.
  Cob(I)alamin <=> Cobamide coenzyme. ATP + Cob(I)alamin <=> Triphosphate + Cobamide coenzyme (R01492, EC 2.5.1.17). Catalysed by cob(I)alamin adenosyltransferase: cobA-1, cobA-2.
  Deoxycytidine <=> dCMP. dCMP + H2O <=> Deoxycytidine + Orthophosphate (R01664, EC 3.1.3.5). Catalysed by 5'/3'-nucleotidase: surE.
  Butanoylphosphate <=> Butanoic acid. ATP + Butanoic acid <=> ADP + Butanoylphosphate (R01688, EC 2.7.2.7). Catalysed by butyrate kinase: buk (Pcar_2852).
  (R)-S-Lactoylglutathione <=> (R)-Lactate. (R)-S-Lactoylglutathione + H2O <=> Glutathione + (R)-Lactate (R01736, EC 3.1.2.6). Catalysed by hydroxyacylglutathione hydrolase: ycbL (Pcar_2012).
  O-Acetyl-L-homoserine <=> L-Homoserine. Acetyl-CoA + L-Homoserine <=> CoA + O-Acetyl-L-homoserine (R01776, EC 2.3.1.31). Catalysed by homoserine O-acetyltransferase/O-succinyltransferase: metX.
  O-Acetyl-L-homoserine <=> L-Homocysteine. O-Acetyl-L-homoserine + Thiosulfate + Thioredoxin + H+ <=> L-Homocysteine + Sulfite + Thioredoxin disulfide + Acetate (R02026). Catalysed by O-acetylhomoserine (thiol)-lyase: metY-1, metY-2.
  Imidazole-4-acetaldehyde <=> Imidazole-4-acetate. Imidazole-4-acetaldehyde + NAD+ + H2O <=> Imidazole-4-acetate + NADH + H+ (R04065, EC 1.2.1.3). Catalysed by aldehyde dehydrogenase (NAD+): Pcar_1701.
  Nicotinamide-beta-riboside <=> Nicotinamide. Nicotinamide-beta-riboside + Orthophosphate <=> Nicotinamide + alpha-D-Ribose 1-phosphate (R02294, EC 2.4.2.1). Catalysed by purine-nucleoside phosphorylase: Pcar_2018.
  Nicotinamide-beta-riboside <=> Nicotinamide D-ribonucleotide. Nicotinamide D-ribonucleotide + H2O <=> Nicotinamide-beta-riboside + Orthophosphate (R02323, EC 3.1.3.5). Catalysed by 5'/3'-nucleotidase: surE.
  Nicotinamide D-ribonucleotide <=> NAD+. NAD+ + H2O <=> AMP + Nicotinamide D-ribonucleotide (R00103, EC 3.6.1.22, 3.6.1.9). Catalysed by NAD+ diphosphatase: nudC; nucleoside triphosphate diphosphatase: mazG.
  Nicotinamide D-ribonucleotide <=> NAD+. ATP + Nicotinamide D-ribonucleotide <=> Diphosphate + NAD+ (R00137, EC 2.7.7.18). Catalysed by nicotinate-nucleotide adenylyltransferase: nadD.
  Propane-1-ol <=> Propanal. Propane-1-ol + NAD+ <=> Propanal + NADH + H+ (R02377, EC 1.1.1.202). Catalysed by 1,3-propanediol dehydrogenase: Pcar_0257, Pcar_2510.
  Deoxycytidine <=> Deoxyuridine. Deoxycytidine + H2O <=> Deoxyuridine + Ammonia (R02485, EC 3.5.4.5). Catalysed by cytidine deaminase: cdd.
  Deoxyuridine <=> dUMP. dUMP + H2O <=> Deoxyuridine + Orthophosphate (R02102, EC 3.1.3.5). Catalysed by 5'/3'-nucleotidase: surE.
  Deoxyuridine <=> Uracil. Deoxyuridine + Orthophosphate <=> Uracil + 2-Deoxy-D-ribose 1-phosphate (R02484, EC 2.4.2.3, 2.4.2.1). Catalysed by uridine phosphorylase: udp; purine-nucleoside phosphorylase: Pcar_2018.
  (R)-S-Lactoylglutathione <=> Methylglyoxal. (R)-S-Lactoylglutathione <=> Glutathione + Methylglyoxal (R02530, EC 4.4.1.5). Catalysed by lactoylglutathione lyase: gloA-2 (Pcar_0506), gloA-1 (Pcar_1477).
  beta-D-Fructose 6-phosphate <=> alpha-D-Glucose 6-phosphate. alpha-D-Glucose 6-phosphate <=> beta-D-Fructose 6-phosphate (R02740, EC 5.3.1.9). Catalysed by glucose-6-phosphate isomerase: pgi.
  2-Deoxy-D-ribose 1-phosphate <=> 2-Deoxy-D-ribose 5-phosphate (R02749, EC 5.4.2.7). Catalysed by phosphopentomutase: deoB.
  2-Deoxy-D-ribose 5-phosphate <=> D-Glyceraldehyde 3-phosphate. 2-Deoxy-D-ribose 5-phosphate <=> D-Glyceraldehyde 3-phosphate + Acetaldehyde (R01066, EC 4.1.2.4). Catalysed by deoxyribose-phosphate aldolase: deoC (Pcar_2321).
  3-Oxoacyl-[acyl-carrier protein] <=> (3R)-3-Hydroxyacyl-[acyl-carrier protein]. (3R)-3-Hydroxyacyl-[acyl-carrier protein] + NADP+ <=> 3-Oxoacyl-[acyl-carrier protein] + NADPH + H+ (R02767, EC 1.1.1.100). Catalysed by 3-oxoacyl-[acyl-carrier protein] reductase: fabG-2, fabG-4.
  (3R)-3-Hydroxyacyl-[acyl-carrier protein] <=> trans-2,3-Dehydroacyl-[acyl-carrier protein]. (3R)-3-Hydroxyacyl-[acyl-carrier protein] <=> trans-2,3-Dehydroacyl-[acyl-carrier protein] + H2O (R10208, EC 4.2.1.59). Catalysed by 3-hydroxyacyl-[acyl-carrier-protein] dehydratase: fabZ-2, fabZ-3.
  UDP-N-acetylmuramoyl-L-alanine <=> UDP-N-acetylmuramoyl-L-alanyl-D-glutamate. ATP + UDP-N-acetylmuramoyl-L-alanine + D-Glutamate <=> ADP + Orthophosphate + UDP-N-acetylmuramoyl-L-alanyl-D-glutamate (R02783, EC 6.3.2.9). Catalysed by UDP-N-acetylmuramoylalanine--D-glutamate ligase: murD (Pcar_2204).
  UDP-N-acetylmuramoyl-L-alanyl-gamma-D-glutamyl-L-lysine <=> UDPMurNAc(oyl-L-Ala-D-gamma-Glu-L-Lys-D-Ala-D-Ala). ATP + UDP-N-acetylmuramoyl-L-alanyl-gamma-D-glutamyl-L-lysine + D-Alanyl-D-alanine <=> ADP + Orthophosphate + UDPMurNAc(oyl-L-Ala-D-gamma-Glu-L-Lys-D-Ala-D-Ala) (R04573, EC 6.3.2.10). Catalysed by UDP-N-acetylmuramoyl-tripeptide--D-alanyl-D-alanine ligase: Pcar_0169, murF.
  UDPMurNAc(oyl-L-Ala-D-gamma-Glu-L-Lys-D-Ala-D-Ala) <=> MurAc(oyl-L-Ala-D-gamma-Glu-L-Lys-D-Ala-D-Ala)-diphospho-undecaprenol. UDPMurNAc(oyl-L-Ala-D-gamma-Glu-L-Lys-D-Ala-D-Ala) + di-trans,poly-cis-Undecaprenyl phosphate <=> UMP + MurAc(oyl-L-Ala-D-gamma-Glu-L-Lys-D-Ala-D-Ala)-diphospho-undecaprenol (R05629, EC 2.7.8.13). Catalysed by phospho-N-acetylmuramoyl-pentapeptide-transferase: mraY.
  MurAc(oyl-L-Ala-D-gamma-Glu-L-Lys-D-Ala-D-Ala)-diphospho-undecaprenol <=> Undecaprenyl-diphospho-N-acetylmuramoyl-(N-acetylglucosamine)-L-alanyl-gamma-D-glutamyl-L-lysyl-D-alanyl-D-alanine. MurAc(oyl-L-Ala-D-gamma-Glu-L-Lys-D-Ala-D-Ala)-diphospho-undecaprenol + UDP-N-acetyl-alpha-D-glucosamine <=> Undecaprenyl-diphospho-N-acetylmuramoyl-(N-acetylglucosamine)-L-alanyl-gamma-D-glutamyl-L-lysyl-D-alanyl-D-alanine + UDP (R05662, EC 2.4.1.227). Catalysed by UDP-N-acetylglucosamine--N-acetylmuramyl-(pentapeptide) pyrophosphoryl-undecaprenol N-acetylglucosamine transferase: murG.
  XTP <=> Xanthosine 5'-phosphate. XTP + H2O <=> Xanthosine 5'-phosphate + Diphosphate (R02720, EC 3.6.1.66). Catalysed by XTP/dITP diphosphohydrolase: rdgB.
  Pantetheine <=> Pantetheine 4'-phosphate. ATP + Pantetheine <=> ADP + Pantetheine 4'-phosphate (R02971, EC 2.7.1.33). Catalysed by type III pantothenate kinase: coaX.
  UDP-N-acetylmuramoyl-L-alanine <=> UDP-N-acetylmuramate. ATP + UDP-N-acetylmuramate + L-Alanine <=> ADP + Orthophosphate + UDP-N-acetylmuramoyl-L-alanine (R03193, EC 6.3.2.8). Catalysed by UDP-N-acetylmuramate--alanine ligase: murC (Pcar_2201).
  4-Trimethylammoniobutanal <=> 4-Trimethylammoniobutanoate. 4-Trimethylammoniobutanal + NAD+ + H2O <=> 4-Trimethylammoniobutanoate + NADH + H+ (R03283, EC 1.2.1.3). Catalysed by aldehyde dehydrogenase (NAD+): Pcar_1701.
  2-Carboxy-2,5-dihydro-5-oxofuran-2-acetate <=> 2-Oxo-2,3-dihydrofuran-5-acetate. 2-Carboxy-2,5-dihydro-5-oxofuran-2-acetate <=> 2-Oxo-2,3-dihydrofuran-5-acetate + CO2 (R03470, EC 4.1.1.44). Catalysed by 4-carboxymuconolactone decarboxylase: Pcar_1079.
  2',3'-Cyclic AMP <=> 3'-AMP. 2',3'-Cyclic AMP + H2O <=> 3'-AMP (R03537, EC 3.1.4.16). Catalysed by 2',3'-cyclic-nucleotide 2'-phosphodiesterase: Pcar_2349.
  3'-AMP <=> Adenosine. 3'-AMP + H2O <=> Adenosine + Orthophosphate (R01562, EC 3.1.3.6). Catalysed by 5'/3'-nucleotidase: surE.
  2',3'-Cyclic UMP <=> 3'-UMP. 2',3'-Cyclic UMP + H2O <=> 3'-UMP (R03538, EC 3.1.4.16). Catalysed by 2',3'-cyclic-nucleotide 2'-phosphodiesterase: Pcar_2349.
  3'-UMP <=> Uridine. 3'-UMP + H2O <=> Uridine + Orthophosphate (R01877, EC 3.1.3.6). Catalysed by 5'/3'-nucleotidase: surE.
  Carbamate <=> Carbamoyl phosphate. ATP + Carbamate <=> ADP + Carbamoyl phosphate (R01395, EC 6.3.5.5). Catalysed by carbamoyl-phosphate synthase large subunit: Pcar_1520, carB; carbamoyl-phosphate synthase small subunit: carA.
  D-Allose 6-phosphate <=> D-Allulose 6-phosphate (R09030, EC 5.3.1.6). Catalysed by ribose 5-phosphate isomerase B: rpiB.
  Hydrogen selenide <=> Selenophosphoric acid. ATP + Hydrogen selenide + H2O <=> AMP + Selenophosphoric acid + Orthophosphate (R03595, EC 2.7.9.3). Catalysed by selenide, water dikinase: selD (Pcar_0822).
  Selenophosphoric acid <=> L-Selenocysteinyl-tRNA(Sec). L-Seryl-tRNA(Sec) + Selenophosphoric acid <=> L-Selenocysteinyl-tRNA(Sec) + Orthophosphate (R08219, EC 2.9.1.1). Catalysed by L-seryl-tRNA(Ser) seleniumtransferase: selA (Pcar_0819).
  Glutaminyl-tRNA <=> L-Glutamine. ATP + L-Glutamine + tRNA(Gln) <=> AMP + Diphosphate + Glutaminyl-tRNA (R03652, EC 6.1.1.18). Catalysed by glutaminyl-tRNA synthetase: glnS (Pcar_0101).
  Glutaminyl-tRNA <=> L-Glutamyl-tRNA(Gln). Glutaminyl-tRNA + L-Glutamate + Orthophosphate + ADP <=> L-Glutamyl-tRNA(Gln) + L-Glutamine + ATP + H2O (R03905, EC 6.3.5.7). Catalysed by aspartyl-tRNA(Asn)/glutamyl-tRNA(Gln) amidotransferase subunit A: gatA (Pcar_2168); aspartyl-tRNA(Asn)/glutamyl-tRNA(Gln) amidotransferase subunit B: gatB (Pcar_2169); aspartyl-tRNA(Asn)/glutamyl-tRNA(Gln) amidotransferase subunit C: gatC (Pcar_2167).
  2',3'-Cyclic CMP <=> 3'-CMP. 2',3'-Cyclic CMP + H2O <=> 3'-CMP (R03929, EC 3.1.4.16). Catalysed by 2',3'-cyclic-nucleotide 2'-phosphodiesterase: Pcar_2349.
  3'-CMP <=> Cytidine. 3'-CMP + H2O <=> Cytidine + Orthophosphate (R02370, EC 3.1.3.6). Catalysed by 5'/3'-nucleotidase: surE.
  5-Hydroxyindoleacetaldehyde <=> 5-Hydroxyindoleacetate. 5-Hydroxyindoleacetaldehyde + NAD+ + H2O <=> 5-Hydroxyindoleacetate + H+ + NADH (R04903, EC 1.2.1.3). Catalysed by aldehyde dehydrogenase (NAD+): Pcar_1701.
  L-Selenocystathionine <=> Selenohomocysteine. L-Selenocystathionine + H2O <=> Selenohomocysteine + Ammonia + Pyruvate (R04941, EC 4.4.1.13). Catalysed by cysteine-S-conjugate beta-lyase: Pcar_3031.
  Selenohomocysteine <=> L-Selenomethionine. Selenohomocysteine + 5-Methyltetrahydropteroyltri-L-glutamate <=> L-Selenomethionine + Tetrahydropteroyltri-L-glutamate (R09365, EC 2.1.1.13, 2.1.1.14). Catalysed by 5-methyltetrahydrofolate--homocysteine methyltransferase: metH; 5-methyltetrahydropteroyltriglutamate--homocysteine methyltransferase: metE; methionine synthase / methylenetetrahydrofolate reductase (NADH): metF-2.
  L-Selenomethionine <=> Selenomethionyl-tRNA(Met). ATP + L-Selenomethionine + tRNA(Met) <=> AMP + Diphosphate + Selenomethionyl-tRNA(Met) (R04773, EC 6.1.1.10). Catalysed by methionyl-tRNA synthetase: metG (Pcar_1694).
  2',3'-Cyclic GMP <=> Guanosine 3'-phosphate. 2',3'-Cyclic GMP + H2O <=> Guanosine 3'-phosphate (R05135, EC 3.1.4.16). Catalysed by 2',3'-cyclic-nucleotide 2'-phosphodiesterase: Pcar_2349.
  Guanosine 3'-phosphate <=> Guanosine. Guanosine 3'-phosphate + H2O <=> Guanosine + Orthophosphate (R02148, EC 3.1.3.6). Catalysed by 5'/3'-nucleotidase: surE.
  trans-3-Chloroacrylic acid <=> trans-3-Chloroallyl aldehyde. trans-3-Chloroallyl aldehyde + H2O <=> trans-3-Chloroacrylic acid + 2 H+ (R05237, EC 1.2.1.3). Catalysed by aldehyde dehydrogenase (NAD+): Pcar_1701.
  trans-3-Chloroallyl aldehyde <=> trans-3-Chloro-2-propene-1-ol. trans-3-Chloro-2-propene-1-ol + NAD+ <=> trans-3-Chloroallyl aldehyde + NADH + H+ (R05233, EC 1.1.1.1). Catalysed by alcohol dehydrogenase: Pcar_1246, Pcar_2506; acetaldehyde dehydrogenase / alcohol dehydrogenase: Pcar_2758; alcohol dehydrogenase: Pcar_0251, Pcar_0255, Pcar_1594, Pcar_2847, Pcar_2848.
  cis-3-Chloroacrylic acid <=> cis-3-Chloroallyl aldehyde. cis-3-Chloroallyl aldehyde + H2O <=> cis-3-Chloroacrylic acid + 2 H+ (R05238, EC 1.2.1.3). Catalysed by aldehyde dehydrogenase (NAD+): Pcar_1701.
  cis-3-Chloroallyl aldehyde <=> cis-3-Chloro-2-propene-1-ol. cis-3-Chloro-2-propene-1-ol + NAD+ <=> cis-3-Chloroallyl aldehyde + NADH + H+ (R05234, EC 1.1.1.1). Catalysed by alcohol dehydrogenase: Pcar_1246, Pcar_2506; acetaldehyde dehydrogenase / alcohol dehydrogenase: Pcar_2758; alcohol dehydrogenase: Pcar_0251, Pcar_0255, Pcar_1594, Pcar_2847, Pcar_2848.
  Chloroacetic acid <=> Chloroacetaldehyde. Chloroacetaldehyde + NAD+ + H2O <=> Chloroacetic acid + NADH + H+ (R05286, EC 1.2.1.3). Catalysed by aldehyde dehydrogenase (NAD+): Pcar_1701.
  Cobalt-precorrin 3 <=> Cobalt-precorrin 4. Cobalt-precorrin 3 + S-Adenosyl-L-methionine <=> Cobalt-precorrin 4 + S-Adenosyl-L-homocysteine (R05809, EC 2.1.1.131). Catalysed by precorrin-3B C17-methyltransferase / cobalt-factor III methyltransferase: cbiH-2.
  (S)-2-Aminobutanoate <=> 2-Oxobutanoate. (S)-2-Aminobutanoate + 2-Oxoglutarate <=> 2-Oxobutanoate + L-Glutamate (R10991, EC 2.6.1.42). Catalysed by branched-chain amino acid aminotransferase: pabC, ilvE.
  (S)-2-Aminobutanoate <=> gamma-L-Glutamyl-L-2-aminobutyrate. ATP + L-Glutamate + (S)-2-Aminobutanoate <=> ADP + Orthophosphate + gamma-L-Glutamyl-L-2-aminobutyrate (R10993, EC 6.3.2.2). Catalysed by glutamate---cysteine ligase: Pcar_3126.
  Acyl-[acyl-carrier protein] <=> Acyl phosphate. Acyl-[acyl-carrier protein] + Orthophosphate <=> Acyl phosphate + Acyl-carrier protein (R12240, EC 2.3.1.274). Catalysed by phosphate acyltransferase: plsX (Pcar_1435).
  Acyl-[acyl-carrier protein] + Malonyl-[acyl-carrier protein] <=> 3-Oxoacyl-[acyl-carrier protein] + CO2 + Acyl-carrier protein (R02768, EC 2.3.1.179, 2.3.1.41). Catalysed by 3-oxoacyl-[acyl-carrier-protein] synthase I: fabF-4, fabB; 3-oxoacyl-[acyl-carrier-protein] synthase II: fabF-2, Pcar_2649, fabF-3.

Other genes on the map:
  atpB-3 (Pcar_0015): ATP synthase F0, A subunit [K02108]
  atpB-1 (Pcar_0951): ATP synthase F0, A subunit [K02108]
  atpB-2 (Pcar_2993): ATP synthase N, A subunit [K02108]
  atpX-1 (Pcar_0944): ATP synthase F0, B' subunit [K02109]
  atpF-1 (Pcar_0945): ATP synthase F0, B subunit [K02109]
  atpF-2 (Pcar_2995): ATP synthase N, B subunit [K02109]
  atpF-3 (Pcar_3135): ATP synthase F0, B subunit [K02109]
  atpX-3 (Pcar_3136): ATP synthase F0, B' subunit [K02109]
  atpE-3 (Pcar_0016): ATP synthase F0, C subunit [K02110]
  atpE-1 (Pcar_0952): ATP synthase F0, C subunit [K02110]
  atpE-2 (Pcar_2994): ATP synthase N, C subunit [K02110]
  atpA-1 (Pcar_0947): ATP synthase F1, alpha subunit [K02111; EC 7.1.2.2, 7.2.2.1]
  atpA-2 (Pcar_2996): ATP synthase N, alpha subunit [K02111; EC 7.1.2.2, 7.2.2.1]
  atpA-3 (Pcar_3133): ATP synthase F1, alpha subunit [K02111; EC 7.1.2.2, 7.2.2.1]
  atpD-1 (Pcar_0949): ATP synthase F1, beta subunit [K02112; EC 7.1.2.2, 7.2.2.1]
  atpD-2 (Pcar_2989): ATP synthase N, beta subunit [K02112; EC 7.1.2.2, 7.2.2.1]
  atpD-3 (Pcar_3131): ATP synthase F1, beta subunit [K02112; EC 7.1.2.2, 7.2.2.1]
  atpH-1 (Pcar_0946): ATP synthase F1, delta subunit [K02113]
  atpH-3 (Pcar_3134): ATP synthase F1, delta subunit [K02113]
  atpC-1 (Pcar_0950): ATP synthase F1, epsilon subunit [K02114]
  atpC-2 (Pcar_2990): ATP synthase N, epsilon subunit [K02114]
  atpC-3 (Pcar_3130): ATP synthase F1, epsilon subunit [K02114]
  atpG-1 (Pcar_0948): ATP synthase F1, gamma subunit [K02115]
  atpG-2 (Pcar_2997): ATP synthase N, gamma subunit [K02115]
  atpG-3 (Pcar_3132): ATP synthase F1, gamma subunit [K02115]
  coxA (Pcar_2526): cytochrome c oxidase, coo3-type, cytochrome o subunit I [K02274; EC 7.1.1.9]
  coxB (Pcar_2529): cytochrome c oxidase, coo3-type, cytochrome c subunit II, one heme-binding site [K02275; EC 7.1.1.9]
  coxC (Pcar_2527): cytochrome c oxidase, coo3-type, subunit III [K02276; EC 7.1.1.9]
  coxD (Pcar_2528): cytochrome c oxidase, coo3-type, subunit IV [K02277; EC 7.1.1.9]
  Pcar_1264: ADP-heptose--lipopolysaccharide heptosyltransferase [K02841; EC 2.4.99.23]
  Pcar_1263: ADP-heptose--lipopolysaccharide heptosyltransferase [K02843; EC 2.4.99.24]
  Pcar_1274: glycosyltransferase [K02844; EC 2.4.1.-]
  Pcar_2597: glycosyltransferase [K02844; EC 2.4.1.-]
  Pcar_1275: lipopolysaccharide kinase [K02848; EC 2.7.1.235]
  ftsI (Pcar_2208): peptidoglycan transglycosylase and transpeptidase FtsI [K03587; EC 3.4.16.4]
  Pcar_1370: penicillin-binding protein A [K05364]
  mrcB (Pcar_2557): membrane transglycosylase and transpeptidase PBP1B [K05365; EC 2.4.99.28, 3.4.16.4]
  mrcA (Pcar_0010): peptidoglycan transglycosylase and transpeptidase MrcA [K05366; EC 2.4.99.28, 3.4.16.4]
  pbpC (Pcar_0543): peptidoglycan transglycosylase and transpeptidase PbpC [K05367; EC 2.4.99.28]
  mrdA (Pcar_1046): peptidoglycan transpeptidase [K05515; EC 3.4.16.4]
  Pcar_0558: lipoprotein cytochrome c, 1 heme-binding site [K08906]
  Pcar_2163: ornithine cyclodeaminase [K28013; EC 4.3.1.12]

Name of this pathway: Metabolic pathways - Syntrophotalea carbinolica
KEGG pathway pca01100

Modules complete in this genome:
  Lysine biosynthesis, DAP dehydrogenase pathway, aspartate => lysine (M00526)
  Lysine biosynthesis, DAP aminotransferase pathway, aspartate => lysine (M00527)
  Valine/isoleucine biosynthesis, pyruvate => valine / 2-oxobutanoate => isoleucine (M00019)
  Cysteine biosynthesis, serine => cysteine (M00021)
  Shikimate pathway, phosphoenolpyruvate + erythrose-4P => chorismate (M00022)
  Tryptophan biosynthesis, chorismate => tryptophan (M00023)
  Ornithine biosynthesis, glutamate => ornithine (M00028)
  Adenine ribonucleotide biosynthesis, IMP => ADP,ATP (M00049)
  Guanine ribonucleotide biosynthesis, IMP => GDP,GTP (M00050)
  Pyrimidine ribonucleotide biosynthesis, UMP => UDP/UTP,CDP/CTP (M00052)
  beta-Oxidation, acyl-CoA synthesis (M00086)
  CMP-KDO biosynthesis, ribulose-5P => CMP-KDO (M00063)
  ADP-LDmanHep biosynthesis, sedoheptulose-7P => ADP-LDmanHep (M00064)
  NADH:quinone oxidoreductase, prokaryotes (M00144)
  Citrate cycle, first carbon oxidation, oxaloacetate => 2-oxoglutarate (M00010)
  Citrate cycle, second carbon oxidation, 2-oxoglutarate => oxaloacetate (M00011)
  Glycolysis, core module involving three-carbon compounds (M00002)
  Gluconeogenesis, oxaloacetate => fructose-6P (M00003)
  Pentose phosphate pathway (Pentose phosphate cycle) (M00004)
  PRPP biosynthesis, ribose-5P => PRPP (M00005)
  Pentose phosphate pathway, oxidative phase, glucose-6P => ribulose-5P (M00006)
  Glycolysis (Embden-Meyerhof pathway), glucose => pyruvate (M00001)
  NAD biosynthesis, aspartate => quinolinate => NAD (M00115)
  Pentose phosphate pathway, non-oxidative phase, fructose-6P => ribose-5P (M00007)
  Citrate cycle (TCA cycle, Krebs cycle) (M00009)
  Proline biosynthesis, glutamate => proline (M00015)
  Threonine biosynthesis, aspartate => homoserine => threonine (M00018)
  Coenzyme A biosynthesis, pantothenate => CoA (M00120)
  Cobalamin biosynthesis, cobyrinate a,c-diamide => cobalamin (M00122)
  Biotin biosynthesis, pimeloyl-ACP/CoA => biotin (M00123)
  Assimilatory sulfate reduction, sulfate => H2S (M00176)
  Cytochrome c oxidase, prokaryotes (M00155)
  Isoleucine biosynthesis, threonine => 2-oxobutanoate => isoleucine (M00570)
  Pimeloyl-ACP biosynthesis, BioC-BioH pathway, malonyl-ACP => pimeloyl-ACP (M00572)
  F-type ATPase, prokaryotes and chloroplasts (M00157)
  Biotin biosynthesis, BioW pathway, pimelate => pimeloyl-CoA => biotin (M00577)
  Phosphate acetyltransferase-acetate kinase pathway, acetyl-CoA => acetate (M00579)
  Leucine biosynthesis, 2-oxoisovalerate => 2-oxoisocaproate (M00432)
  Fatty acid biosynthesis, initiation (M00082)
  Fatty acid biosynthesis, elongation (M00083)
  Pyruvate oxidation, pyruvate => acetyl-CoA (M00307)
  Phosphatidylethanolamine (PE) biosynthesis, PA => PS => PE (M00093)
  Nitrogen fixation, nitrogen => ammonia (M00175)
  Arginine biosynthesis, ornithine => arginine (M00844)
  dTDP-L-Rha biosynthesis, Glc-1P => dTDP-L-Rha (M00793)
  Lipoic acid biosynthesis, plants and bacteria, octanoyl-ACP => dihydrolipoyl-E2/H (M00881)
  Molybdenum cofactor biosynthesis, GTP => molybdenum cofactor (M00880)
  UDP-GlcNAc biosynthesis, prokaryotes, Fru-6P => UDP-GlcNAc (M00909)
  Menaquinone biosynthesis, futalosine pathway (M00930)
  UDP-MurNAc biosynthesis, Fru-6P => UDP-MurNAc (M00995)
  UDP-GlcA/GalA biosynthesis, UDP-Glc => UDP-GlcA => UDP-GalA (M00999)
  GDP-Man biosynthesis, Fru-6P => GDP-Man (M01000)

Related pathways:
  Glycolysis / Gluconeogenesis; Citrate cycle (TCA cycle); Pentose phosphate pathway; Pentose and glucuronate interconversions; Fructose and mannose metabolism; Galactose metabolism; Ascorbate and aldarate metabolism; Fatty acid biosynthesis; Fatty acid degradation; Mycolic acid biosynthesis; Ubiquinone and other terpenoid-quinone biosynthesis; Oxidative phosphorylation; Arginine biosynthesis; Purine metabolism; Pyrimidine metabolism; Alanine, aspartate and glutamate metabolism; Glycine, serine and threonine metabolism; Monobactam biosynthesis; Cysteine and methionine metabolism; Valine, leucine and isoleucine degradation; Valine, leucine and isoleucine biosynthesis; Lysine biosynthesis; Lysine degradation; Arginine and proline metabolism; Carbapenem biosynthesis; Histidine metabolism; Tyrosine metabolism; Phenylalanine metabolism; Benzoate degradation; Tryptophan metabolism; Phenylalanine, tyrosine and tryptophan biosynthesis; Novobiocin biosynthesis; beta-Alanine metabolism; Taurine and hypotaurine metabolism; Phosphonate and phosphinate metabolism; Selenocompound metabolism; D-Amino acid metabolism; Glutathione metabolism; Starch and sucrose metabolism; Amino sugar and nucleotide sugar metabolism; Streptomycin biosynthesis; Polyketide sugar unit biosynthesis; Acarbose and validamycin biosynthesis; Lipopolysaccharide biosynthesis; O-Antigen nucleotide sugar biosynthesis; O-Antigen repeat unit biosynthesis; Exopolysaccharide biosynthesis; Peptidoglycan biosynthesis; Teichoic acid biosynthesis; Glycerolipid metabolism; Inositol phosphate metabolism; Glycerophospholipid metabolism; Pyruvate metabolism; Chloroalkane and chloroalkene degradation; Naphthalene degradation; Aminobenzoate degradation; Glyoxylate and dicarboxylate metabolism; Nitrotoluene degradation; Propanoate metabolism; Styrene degradation; Butanoate metabolism; C5-Branched dibasic acid metabolism; One carbon pool by folate; Methane metabolism; Carbon fixation by Calvin cycle; Other carbon fixation pathways; Thiamine metabolism; Riboflavin metabolism; Vitamin B6 metabolism; Nicotinate and nicotinamide metabolism; Pantothenate and CoA biosynthesis; Biotin metabolism; Lipoic acid metabolism; Folate biosynthesis; Porphyrin metabolism; Terpenoid backbone biosynthesis; Sesquiterpenoid and triterpenoid biosynthesis; Nitrogen metabolism; Sulfur metabolism; Biosynthesis of various antibiotics; Biosynthesis of various plant secondary metabolites
